Cardiolipin Biosynthesis CL(20:3(11Z,14Z,17Z)/16:0/22:5(4Z,7Z,10Z,13Z,16Z)/16:0) (SMP0681766)

Organism: Rattus norvegicus
Category: Metabolite Pathway / Metabolic
Propagated by homology from SMP0233411

Description
Cardiolipin (CL) is an important component of the inner mitochondrial membrane where it constitutes about 20% of the total lipid composition. It is essential for the optimal function of numerous enzymes that are involved in mitochondrial energy metabolism (Wikipedia). Cardiolipin biosynthesis occurs mainly in the mitochondria, but there also exists an alternative synthesis route for CDP-diacylglycerol that takes place in the endoplasmic reticulum. This second route may supplement this pathway. All membrane-localized enzymes are coloured dark green in the image. First, dihydroxyacetone phosphate (or glycerone phosphate) from glycolysis is used by the cytosolic enzyme glycerol-3-phosphate dehydrogenase [NAD(+)] to synthesize sn-glycerol 3-phosphate. Second, the mitochondrial outer membrane enzyme glycerol-3-phosphate acyltransferase esterifies an acyl-group to the sn-1 position of sn-glycerol 3-phosphate to form 1-acyl-sn-glycerol 3-phosphate (lysophosphatidic acid or LPA). Third, the enzyme 1-acyl-sn-glycerol-3-phosphate acyltransferase converts LPA into phosphatidic acid (PA or 1,2-diacyl-sn-glycerol 3-phosphate) by esterifying an acyl-group to the sn-2 position of the glycerol backbone. PA is then transferred to the inner mitochondrial membrane to continue cardiolipin synthesis. Fourth, magnesium-dependent phosphatidate cytidylyltransferase catalyzes the conversion of PA into CDP-diacylglycerol. Fifth, CDP-diacylglycerol--glycerol-3-phosphate 3-phosphatidyltransferase synthesizes phosphatidylglycerophosphate (PGP). Sixth, phosphatidylglycerophosphatase and protein-tyrosine phosphatase dephosphorylates PGP to form phosphatidylglycerol (PG). Last, cardiolipin synthase catalyzes the synthesis of cardiolipin by transferring a phosphatidyl group from a second CDP-diacylglycerol to PG. It requires a divalent metal cation cofactor.

References
PMID 15057822, PMID 22673903, PMID 15489334, PMID 15632090